Glycerophospholipid metabolism in Saccharomyces cerevisiae S288C (part 3 of 7)
Subsystem of GECKO model of TFA model of The Consensus Genome-Scale Metabolic Model of Yeast (SchubertP/DeleteriousGenes), a genome-scale metabolic model of Saccharomyces cerevisiae S288C. It holds 713 reactions and 32 genes.

235. MLCL (2-16:1, 3-16:1, 4-16:1):PC (1-18:0, 2-16:1) acyltransferase, mitochondrial membrane, EC 2.3.1.23
   monolysocardiolipin (2-16:1, 3-16:1, 4-16:1) + phosphatidylcholine (1-18:0, 2-16:1) + 3.23012 Tafazzin => cardiolipin (1-16:1, 2-16:1, 3-16:1, 4-16:1) + 1-acylglycerophosphocholine (18:0)  (mitochondrial membrane)
   Genes: TAZ1
   Evidence: PMID 22345606

236. lysoPC acyltransferase (1-18:0, 2-18:1), mitochondrial membrane
   1-acylglycerophosphocholine (18:0) + oleoyl-CoA => phosphatidylcholine (1-18:0, 2-18:1) + CoA  (mitochondrial membrane)

237. MLCL (2-16:1, 3-16:0, 4-16:1):PC (1-18:0, 2-18:1) acyltransferase, mitochondrial membrane, EC 2.3.1.23
   monolysocardiolipin (2-16:1, 3-16:0, 4-16:1) + phosphatidylcholine (1-18:0, 2-18:1) + 3.23012 Tafazzin => cardiolipin (1-18:1, 2-16:1, 3-16:0, 4-16:1) + 1-acylglycerophosphocholine (18:0)  (mitochondrial membrane)
   Genes: TAZ1
   Evidence: PMID 22345606

238. MLCL (2-16:1, 3-16:0, 4-16:1):PC (1-18:0, 2-16:1) acyltransferase, mitochondrial membrane (rev), EC 2.3.1.23
   cardiolipin (1-16:1, 2-16:1, 3-16:0, 4-16:1) + 1-acylglycerophosphocholine (18:0) + 3.23012 Tafazzin => monolysocardiolipin (2-16:1, 3-16:0, 4-16:1) + phosphatidylcholine (1-18:0, 2-16:1)  (mitochondrial membrane)
   Genes: TAZ1
   Evidence: PMID 22345606

239. MLCL (2-16:1, 3-16:0, 4-16:1):PC (1-18:1, 2-16:1) acyltransferase, mitochondrial membrane, EC 2.3.1.23
   monolysocardiolipin (2-16:1, 3-16:0, 4-16:1) + phosphatidylcholine (1-18:1, 2-16:1) + 3.23012 Tafazzin => cardiolipin (1-16:1, 2-16:1, 3-16:0, 4-16:1) + 1-acylglycerophosphocholine (18:1)  (mitochondrial membrane)
   Genes: TAZ1
   Evidence: PMID 22345606

240. lysoPC acyltransferase (1-18:1, 2-16:1), mitochondrial membrane
   1-acylglycerophosphocholine (18:1) + palmitoleoyl-CoA(4-) => phosphatidylcholine (1-18:1, 2-16:1) + CoA  (mitochondrial membrane)

241. MLCL (2-16:1, 3-16:1, 4-16:1):PC (1-18:1, 2-16:1) acyltransferase, mitochondrial membrane, EC 2.3.1.23
   monolysocardiolipin (2-16:1, 3-16:1, 4-16:1) + phosphatidylcholine (1-18:1, 2-16:1) + 3.23012 Tafazzin => cardiolipin (1-16:1, 2-16:1, 3-16:1, 4-16:1) + 1-acylglycerophosphocholine (18:1)  (mitochondrial membrane)
   Genes: TAZ1
   Evidence: PMID 22345606

242. lysoPC acyltransferase (1-18:1, 2-18:1), mitochondrial membrane
   1-acylglycerophosphocholine (18:1) + oleoyl-CoA => phosphatidylcholine (1-18:1, 2-18:1) + CoA  (mitochondrial membrane)

243. MLCL (2-16:1, 3-16:0, 4-16:1):PC (1-18:1, 2-18:1) acyltransferase, mitochondrial membrane, EC 2.3.1.23
   monolysocardiolipin (2-16:1, 3-16:0, 4-16:1) + phosphatidylcholine (1-18:1, 2-18:1) + 3.23012 Tafazzin => cardiolipin (1-18:1, 2-16:1, 3-16:0, 4-16:1) + 1-acylglycerophosphocholine (18:1)  (mitochondrial membrane)
   Genes: TAZ1
   Evidence: PMID 22345606

244. MLCL (2-16:1, 3-16:0, 4-16:1):PC (1-18:1, 2-16:1) acyltransferase, mitochondrial membrane (rev), EC 2.3.1.23
   cardiolipin (1-16:1, 2-16:1, 3-16:0, 4-16:1) + 1-acylglycerophosphocholine (18:1) + 3.23012 Tafazzin => monolysocardiolipin (2-16:1, 3-16:0, 4-16:1) + phosphatidylcholine (1-18:1, 2-16:1)  (mitochondrial membrane)
   Genes: TAZ1
   Evidence: PMID 22345606

245. MLCL (2-16:1, 3-18:0, 4-16:1):PC (1-18:1, 2-16:1) acyltransferase, mitochondrial membrane, EC 2.3.1.23
   monolysocardiolipin (2-16:1, 3-18:0, 4-16:1) + phosphatidylcholine (1-18:1, 2-16:1) + 3.23012 Tafazzin => cardiolipin (1-16:1, 2-16:1, 3-18:0, 4-16:1) + 1-acylglycerophosphocholine (18:1)  (mitochondrial membrane)
   Genes: TAZ1
   Evidence: PMID 22345606

246. MLCL (2-16:1, 3-16:0, 4-16:1):PC (1-18:1, 2-18:1) acyltransferase, mitochondrial membrane (rev), EC 2.3.1.23
   cardiolipin (1-18:1, 2-16:1, 3-16:0, 4-16:1) + 1-acylglycerophosphocholine (18:1) + 3.23012 Tafazzin => monolysocardiolipin (2-16:1, 3-16:0, 4-16:1) + phosphatidylcholine (1-18:1, 2-18:1)  (mitochondrial membrane)
   Genes: TAZ1
   Evidence: PMID 22345606

247. MLCL (2-16:1, 3-16:1, 4-16:1):PC (1-18:1, 2-18:1) acyltransferase, mitochondrial membrane, EC 2.3.1.23
   monolysocardiolipin (2-16:1, 3-16:1, 4-16:1) + phosphatidylcholine (1-18:1, 2-18:1) + 3.23012 Tafazzin => cardiolipin (1-18:1, 2-16:1, 3-16:1, 4-16:1) + 1-acylglycerophosphocholine (18:1)  (mitochondrial membrane)
   Genes: TAZ1
   Evidence: PMID 22345606

248. MLCL (2-16:1, 3-16:1, 4-16:1):PC (1-18:1, 2-16:1) acyltransferase, mitochondrial membrane (rev), EC 2.3.1.23
   cardiolipin (1-16:1, 2-16:1, 3-16:1, 4-16:1) + 1-acylglycerophosphocholine (18:1) + 3.23012 Tafazzin => monolysocardiolipin (2-16:1, 3-16:1, 4-16:1) + phosphatidylcholine (1-18:1, 2-16:1)  (mitochondrial membrane)
   Genes: TAZ1
   Evidence: PMID 22345606

249. MLCL (2-16:1, 3-16:1, 4-16:1):PC (1-16:0, 2-18:1) acyltransferase, mitochondrial membrane, EC 2.3.1.23
   monolysocardiolipin (2-16:1, 3-16:1, 4-16:1) + phosphatidylcholine (1-16:0, 2-18:1) + 3.23012 Tafazzin => cardiolipin (1-18:1, 2-16:1, 3-16:1, 4-16:1) + 1-acylglycerophosphocholine (16:0)  (mitochondrial membrane)
   Genes: TAZ1
   Evidence: PMID 22345606

250. MLCL (2-16:1, 3-16:0, 4-16:1):PC (1-16:0, 2-18:1) acyltransferase, mitochondrial membrane (rev), EC 2.3.1.23
   cardiolipin (1-18:1, 2-16:1, 3-16:0, 4-16:1) + 1-acylglycerophosphocholine (16:0) + 3.23012 Tafazzin => monolysocardiolipin (2-16:1, 3-16:0, 4-16:1) + phosphatidylcholine (1-16:0, 2-18:1)  (mitochondrial membrane)
   Genes: TAZ1
   Evidence: PMID 22345606

251. MLCL (2-16:1, 3-18:0, 4-16:1):PC (1-16:0, 2-18:1) acyltransferase, mitochondrial membrane, EC 2.3.1.23
   monolysocardiolipin (2-16:1, 3-18:0, 4-16:1) + phosphatidylcholine (1-16:0, 2-18:1) + 3.23012 Tafazzin => cardiolipin (1-18:1, 2-16:1, 3-18:0, 4-16:1) + 1-acylglycerophosphocholine (16:0)  (mitochondrial membrane)
   Genes: TAZ1
   Evidence: PMID 22345606

252. MLCL (2-16:1, 3-16:1, 4-16:1):PC (1-16:0, 2-16:1) acyltransferase, mitochondrial membrane (rev), EC 2.3.1.23
   cardiolipin (1-16:1, 2-16:1, 3-16:1, 4-16:1) + 1-acylglycerophosphocholine (16:0) + 3.23012 Tafazzin => monolysocardiolipin (2-16:1, 3-16:1, 4-16:1) + phosphatidylcholine (1-16:0, 2-16:1)  (mitochondrial membrane)
   Genes: TAZ1
   Evidence: PMID 22345606

253. MLCL (2-16:1, 3-16:1, 4-16:1):PC (1-16:1, 2-18:1) acyltransferase, mitochondrial membrane, EC 2.3.1.23
   monolysocardiolipin (2-16:1, 3-16:1, 4-16:1) + phosphatidylcholine (1-16:1, 2-18:1) + 3.23012 Tafazzin => cardiolipin (1-18:1, 2-16:1, 3-16:1, 4-16:1) + 1-acylglycerophosphocholine (16:1)  (mitochondrial membrane)
   Genes: TAZ1
   Evidence: PMID 22345606

254. MLCL (2-16:1, 3-16:0, 4-16:1):PC (1-16:1, 2-18:1) acyltransferase, mitochondrial membrane (rev), EC 2.3.1.23
   cardiolipin (1-18:1, 2-16:1, 3-16:0, 4-16:1) + 1-acylglycerophosphocholine (16:1) + 3.23012 Tafazzin => monolysocardiolipin (2-16:1, 3-16:0, 4-16:1) + phosphatidylcholine (1-16:1, 2-18:1)  (mitochondrial membrane)
   Genes: TAZ1
   Evidence: PMID 22345606

255. MLCL (2-16:1, 3-18:0, 4-16:1):PC (1-16:1, 2-18:1) acyltransferase, mitochondrial membrane, EC 2.3.1.23
   monolysocardiolipin (2-16:1, 3-18:0, 4-16:1) + phosphatidylcholine (1-16:1, 2-18:1) + 3.23012 Tafazzin => cardiolipin (1-18:1, 2-16:1, 3-18:0, 4-16:1) + 1-acylglycerophosphocholine (16:1)  (mitochondrial membrane)
   Genes: TAZ1
   Evidence: PMID 22345606

256. MLCL (2-16:1, 3-16:1, 4-16:1):PC (1-16:1, 2-16:1) acyltransferase, mitochondrial membrane (rev), EC 2.3.1.23
   cardiolipin (1-16:1, 2-16:1, 3-16:1, 4-16:1) + 1-acylglycerophosphocholine (16:1) + 3.23012 Tafazzin => monolysocardiolipin (2-16:1, 3-16:1, 4-16:1) + phosphatidylcholine (1-16:1, 2-16:1)  (mitochondrial membrane)
   Genes: TAZ1
   Evidence: PMID 22345606

257. MLCL (2-16:1, 3-16:1, 4-16:1):PC (1-18:0, 2-18:1) acyltransferase, mitochondrial membrane, EC 2.3.1.23
   monolysocardiolipin (2-16:1, 3-16:1, 4-16:1) + phosphatidylcholine (1-18:0, 2-18:1) + 3.23012 Tafazzin => cardiolipin (1-18:1, 2-16:1, 3-16:1, 4-16:1) + 1-acylglycerophosphocholine (18:0)  (mitochondrial membrane)
   Genes: TAZ1
   Evidence: PMID 22345606

258. MLCL (2-16:1, 3-16:0, 4-16:1):PC (1-18:0, 2-18:1) acyltransferase, mitochondrial membrane (rev), EC 2.3.1.23
   cardiolipin (1-18:1, 2-16:1, 3-16:0, 4-16:1) + 1-acylglycerophosphocholine (18:0) + 3.23012 Tafazzin => monolysocardiolipin (2-16:1, 3-16:0, 4-16:1) + phosphatidylcholine (1-18:0, 2-18:1)  (mitochondrial membrane)
   Genes: TAZ1
   Evidence: PMID 22345606

259. MLCL (2-16:1, 3-18:0, 4-16:1):PC (1-18:0, 2-18:1) acyltransferase, mitochondrial membrane, EC 2.3.1.23
   monolysocardiolipin (2-16:1, 3-18:0, 4-16:1) + phosphatidylcholine (1-18:0, 2-18:1) + 3.23012 Tafazzin => cardiolipin (1-18:1, 2-16:1, 3-18:0, 4-16:1) + 1-acylglycerophosphocholine (18:0)  (mitochondrial membrane)
   Genes: TAZ1
   Evidence: PMID 22345606

260. MLCL (2-16:1, 3-16:1, 4-16:1):PC (1-18:0, 2-16:1) acyltransferase, mitochondrial membrane (rev), EC 2.3.1.23
   cardiolipin (1-16:1, 2-16:1, 3-16:1, 4-16:1) + 1-acylglycerophosphocholine (18:0) + 3.23012 Tafazzin => monolysocardiolipin (2-16:1, 3-16:1, 4-16:1) + phosphatidylcholine (1-18:0, 2-16:1)  (mitochondrial membrane)
   Genes: TAZ1
   Evidence: PMID 22345606

261. MLCL (2-16:1, 3-18:0, 4-16:1):PC (1-18:0, 2-16:1) acyltransferase, mitochondrial membrane, EC 2.3.1.23
   monolysocardiolipin (2-16:1, 3-18:0, 4-16:1) + phosphatidylcholine (1-18:0, 2-16:1) + 3.23012 Tafazzin => cardiolipin (1-16:1, 2-16:1, 3-18:0, 4-16:1) + 1-acylglycerophosphocholine (18:0)  (mitochondrial membrane)
   Genes: TAZ1
   Evidence: PMID 22345606

262. MLCL (2-16:1, 3-16:1, 4-16:1):PC (1-18:0, 2-18:1) acyltransferase, mitochondrial membrane (rev), EC 2.3.1.23
   cardiolipin (1-18:1, 2-16:1, 3-16:1, 4-16:1) + 1-acylglycerophosphocholine (18:0) + 3.23012 Tafazzin => monolysocardiolipin (2-16:1, 3-16:1, 4-16:1) + phosphatidylcholine (1-18:0, 2-18:1)  (mitochondrial membrane)
   Genes: TAZ1
   Evidence: PMID 22345606

263. MLCL (2-16:1, 3-18:1, 4-16:1):PC (1-18:0, 2-18:1) acyltransferase, mitochondrial membrane, EC 2.3.1.23
   monolysocardiolipin (2-16:1, 3-18:1, 4-16:1) + phosphatidylcholine (1-18:0, 2-18:1) + 3.23012 Tafazzin => cardiolipin (1-18:1, 2-16:1, 3-18:1, 4-16:1) + 1-acylglycerophosphocholine (18:0)  (mitochondrial membrane)
   Genes: TAZ1
   Evidence: PMID 22345606

264. MLCL (2-16:1, 3-18:0, 4-16:1):PC (1-18:0, 2-16:1) acyltransferase, mitochondrial membrane (rev), EC 2.3.1.23
   cardiolipin (1-16:1, 2-16:1, 3-18:0, 4-16:1) + 1-acylglycerophosphocholine (18:0) + 3.23012 Tafazzin => monolysocardiolipin (2-16:1, 3-18:0, 4-16:1) + phosphatidylcholine (1-18:0, 2-16:1)  (mitochondrial membrane)
   Genes: TAZ1
   Evidence: PMID 22345606

265. MLCL (2-16:1, 3-18:0, 4-16:1):PC (1-16:0, 2-16:1) acyltransferase, mitochondrial membrane, EC 2.3.1.23
   monolysocardiolipin (2-16:1, 3-18:0, 4-16:1) + phosphatidylcholine (1-16:0, 2-16:1) + 3.23012 Tafazzin => cardiolipin (1-16:1, 2-16:1, 3-18:0, 4-16:1) + 1-acylglycerophosphocholine (16:0)  (mitochondrial membrane)
   Genes: TAZ1
   Evidence: PMID 22345606

266. MLCL (2-16:1, 3-16:1, 4-16:1):PC (1-16:0, 2-18:1) acyltransferase, mitochondrial membrane (rev), EC 2.3.1.23
   cardiolipin (1-18:1, 2-16:1, 3-16:1, 4-16:1) + 1-acylglycerophosphocholine (16:0) + 3.23012 Tafazzin => monolysocardiolipin (2-16:1, 3-16:1, 4-16:1) + phosphatidylcholine (1-16:0, 2-18:1)  (mitochondrial membrane)
   Genes: TAZ1
   Evidence: PMID 22345606

267. MLCL (2-16:1, 3-18:1, 4-16:1):PC (1-16:0, 2-18:1) acyltransferase, mitochondrial membrane, EC 2.3.1.23
   monolysocardiolipin (2-16:1, 3-18:1, 4-16:1) + phosphatidylcholine (1-16:0, 2-18:1) + 3.23012 Tafazzin => cardiolipin (1-18:1, 2-16:1, 3-18:1, 4-16:1) + 1-acylglycerophosphocholine (16:0)  (mitochondrial membrane)
   Genes: TAZ1
   Evidence: PMID 22345606

268. MLCL (2-16:1, 3-18:0, 4-16:1):PC (1-16:0, 2-16:1) acyltransferase, mitochondrial membrane (rev), EC 2.3.1.23
   cardiolipin (1-16:1, 2-16:1, 3-18:0, 4-16:1) + 1-acylglycerophosphocholine (16:0) + 3.23012 Tafazzin => monolysocardiolipin (2-16:1, 3-18:0, 4-16:1) + phosphatidylcholine (1-16:0, 2-16:1)  (mitochondrial membrane)
   Genes: TAZ1
   Evidence: PMID 22345606

269. MLCL (2-16:1, 3-18:0, 4-16:1):PC (1-16:1, 2-16:1) acyltransferase, mitochondrial membrane, EC 2.3.1.23
   monolysocardiolipin (2-16:1, 3-18:0, 4-16:1) + phosphatidylcholine (1-16:1, 2-16:1) + 3.23012 Tafazzin => cardiolipin (1-16:1, 2-16:1, 3-18:0, 4-16:1) + 1-acylglycerophosphocholine (16:1)  (mitochondrial membrane)
   Genes: TAZ1
   Evidence: PMID 22345606

270. MLCL (2-16:1, 3-16:1, 4-16:1):PC (1-16:1, 2-18:1) acyltransferase, mitochondrial membrane (rev), EC 2.3.1.23
   cardiolipin (1-18:1, 2-16:1, 3-16:1, 4-16:1) + 1-acylglycerophosphocholine (16:1) + 3.23012 Tafazzin => monolysocardiolipin (2-16:1, 3-16:1, 4-16:1) + phosphatidylcholine (1-16:1, 2-18:1)  (mitochondrial membrane)
   Genes: TAZ1
   Evidence: PMID 22345606

271. MLCL (2-16:1, 3-18:1, 4-16:1):PC (1-16:1, 2-18:1) acyltransferase, mitochondrial membrane, EC 2.3.1.23
   monolysocardiolipin (2-16:1, 3-18:1, 4-16:1) + phosphatidylcholine (1-16:1, 2-18:1) + 3.23012 Tafazzin => cardiolipin (1-18:1, 2-16:1, 3-18:1, 4-16:1) + 1-acylglycerophosphocholine (16:1)  (mitochondrial membrane)
   Genes: TAZ1
   Evidence: PMID 22345606

272. MLCL (2-16:1, 3-18:0, 4-16:1):PC (1-16:1, 2-16:1) acyltransferase, mitochondrial membrane (rev), EC 2.3.1.23
   cardiolipin (1-16:1, 2-16:1, 3-18:0, 4-16:1) + 1-acylglycerophosphocholine (16:1) + 3.23012 Tafazzin => monolysocardiolipin (2-16:1, 3-18:0, 4-16:1) + phosphatidylcholine (1-16:1, 2-16:1)  (mitochondrial membrane)
   Genes: TAZ1
   Evidence: PMID 22345606

273. MLCL (2-16:1, 3-18:0, 4-16:1):PC (1-18:1, 2-18:1) acyltransferase, mitochondrial membrane, EC 2.3.1.23
   monolysocardiolipin (2-16:1, 3-18:0, 4-16:1) + phosphatidylcholine (1-18:1, 2-18:1) + 3.23012 Tafazzin => cardiolipin (1-18:1, 2-16:1, 3-18:0, 4-16:1) + 1-acylglycerophosphocholine (18:1)  (mitochondrial membrane)
   Genes: TAZ1
   Evidence: PMID 22345606

274. MLCL (2-16:1, 3-16:1, 4-16:1):PC (1-18:1, 2-18:1) acyltransferase, mitochondrial membrane (rev), EC 2.3.1.23
   cardiolipin (1-18:1, 2-16:1, 3-16:1, 4-16:1) + 1-acylglycerophosphocholine (18:1) + 3.23012 Tafazzin => monolysocardiolipin (2-16:1, 3-16:1, 4-16:1) + phosphatidylcholine (1-18:1, 2-18:1)  (mitochondrial membrane)
   Genes: TAZ1
   Evidence: PMID 22345606

275. MLCL (2-16:1, 3-18:1, 4-16:1):PC (1-18:1, 2-18:1) acyltransferase, mitochondrial membrane, EC 2.3.1.23
   monolysocardiolipin (2-16:1, 3-18:1, 4-16:1) + phosphatidylcholine (1-18:1, 2-18:1) + 3.23012 Tafazzin => cardiolipin (1-18:1, 2-16:1, 3-18:1, 4-16:1) + 1-acylglycerophosphocholine (18:1)  (mitochondrial membrane)
   Genes: TAZ1
   Evidence: PMID 22345606

276. MLCL (2-16:1, 3-18:0, 4-16:1):PC (1-18:1, 2-16:1) acyltransferase, mitochondrial membrane (rev), EC 2.3.1.23
   cardiolipin (1-16:1, 2-16:1, 3-18:0, 4-16:1) + 1-acylglycerophosphocholine (18:1) + 3.23012 Tafazzin => monolysocardiolipin (2-16:1, 3-18:0, 4-16:1) + phosphatidylcholine (1-18:1, 2-16:1)  (mitochondrial membrane)
   Genes: TAZ1
   Evidence: PMID 22345606

277. MLCL (2-16:1, 3-18:1, 4-16:1):PC (1-18:1, 2-16:1) acyltransferase, mitochondrial membrane, EC 2.3.1.23
   monolysocardiolipin (2-16:1, 3-18:1, 4-16:1) + phosphatidylcholine (1-18:1, 2-16:1) + 3.23012 Tafazzin => cardiolipin (1-16:1, 2-16:1, 3-18:1, 4-16:1) + 1-acylglycerophosphocholine (18:1)  (mitochondrial membrane)
   Genes: TAZ1
   Evidence: PMID 22345606

278. MLCL (2-16:1, 3-18:0, 4-16:1):PC (1-18:1, 2-18:1) acyltransferase, mitochondrial membrane (rev), EC 2.3.1.23
   cardiolipin (1-18:1, 2-16:1, 3-18:0, 4-16:1) + 1-acylglycerophosphocholine (18:1) + 3.23012 Tafazzin => monolysocardiolipin (2-16:1, 3-18:0, 4-16:1) + phosphatidylcholine (1-18:1, 2-18:1)  (mitochondrial membrane)
   Genes: TAZ1
   Evidence: PMID 22345606

279. MLCL (2-16:1, 3-16:0, 4-18:1):PC (1-18:1, 2-18:1) acyltransferase, mitochondrial membrane, EC 2.3.1.23
   monolysocardiolipin (2-16:1, 3-16:0, 4-18:1) + phosphatidylcholine (1-18:1, 2-18:1) + 3.23012 Tafazzin => cardiolipin (1-18:1, 2-16:1, 3-16:0, 4-18:1) + 1-acylglycerophosphocholine (18:1)  (mitochondrial membrane)
   Genes: TAZ1
   Evidence: PMID 22345606

280. MLCL (2-16:1, 3-18:1, 4-16:1):PC (1-18:1, 2-16:1) acyltransferase, mitochondrial membrane (rev), EC 2.3.1.23
   cardiolipin (1-16:1, 2-16:1, 3-18:1, 4-16:1) + 1-acylglycerophosphocholine (18:1) + 3.23012 Tafazzin => monolysocardiolipin (2-16:1, 3-18:1, 4-16:1) + phosphatidylcholine (1-18:1, 2-16:1)  (mitochondrial membrane)
   Genes: TAZ1
   Evidence: PMID 22345606

281. MLCL (2-16:1, 3-18:1, 4-16:1):PC (1-16:0, 2-16:1) acyltransferase, mitochondrial membrane, EC 2.3.1.23
   monolysocardiolipin (2-16:1, 3-18:1, 4-16:1) + phosphatidylcholine (1-16:0, 2-16:1) + 3.23012 Tafazzin => cardiolipin (1-16:1, 2-16:1, 3-18:1, 4-16:1) + 1-acylglycerophosphocholine (16:0)  (mitochondrial membrane)
   Genes: TAZ1
   Evidence: PMID 22345606

282. MLCL (2-16:1, 3-18:0, 4-16:1):PC (1-16:0, 2-18:1) acyltransferase, mitochondrial membrane (rev), EC 2.3.1.23
   cardiolipin (1-18:1, 2-16:1, 3-18:0, 4-16:1) + 1-acylglycerophosphocholine (16:0) + 3.23012 Tafazzin => monolysocardiolipin (2-16:1, 3-18:0, 4-16:1) + phosphatidylcholine (1-16:0, 2-18:1)  (mitochondrial membrane)
   Genes: TAZ1
   Evidence: PMID 22345606

283. MLCL (2-16:1, 3-16:0, 4-18:1):PC (1-16:0, 2-18:1) acyltransferase, mitochondrial membrane, EC 2.3.1.23
   monolysocardiolipin (2-16:1, 3-16:0, 4-18:1) + phosphatidylcholine (1-16:0, 2-18:1) + 3.23012 Tafazzin => cardiolipin (1-18:1, 2-16:1, 3-16:0, 4-18:1) + 1-acylglycerophosphocholine (16:0)  (mitochondrial membrane)
   Genes: TAZ1
   Evidence: PMID 22345606

284. MLCL (2-16:1, 3-18:1, 4-16:1):PC (1-16:0, 2-16:1) acyltransferase, mitochondrial membrane (rev), EC 2.3.1.23
   cardiolipin (1-16:1, 2-16:1, 3-18:1, 4-16:1) + 1-acylglycerophosphocholine (16:0) + 3.23012 Tafazzin => monolysocardiolipin (2-16:1, 3-18:1, 4-16:1) + phosphatidylcholine (1-16:0, 2-16:1)  (mitochondrial membrane)
   Genes: TAZ1
   Evidence: PMID 22345606

285. MLCL (2-16:1, 3-18:1, 4-16:1):PC (1-16:1, 2-16:1) acyltransferase, mitochondrial membrane, EC 2.3.1.23
   monolysocardiolipin (2-16:1, 3-18:1, 4-16:1) + phosphatidylcholine (1-16:1, 2-16:1) + 3.23012 Tafazzin => cardiolipin (1-16:1, 2-16:1, 3-18:1, 4-16:1) + 1-acylglycerophosphocholine (16:1)  (mitochondrial membrane)
   Genes: TAZ1
   Evidence: PMID 22345606

286. MLCL (2-16:1, 3-18:0, 4-16:1):PC (1-16:1, 2-18:1) acyltransferase, mitochondrial membrane (rev), EC 2.3.1.23
   cardiolipin (1-18:1, 2-16:1, 3-18:0, 4-16:1) + 1-acylglycerophosphocholine (16:1) + 3.23012 Tafazzin => monolysocardiolipin (2-16:1, 3-18:0, 4-16:1) + phosphatidylcholine (1-16:1, 2-18:1)  (mitochondrial membrane)
   Genes: TAZ1
   Evidence: PMID 22345606

287. MLCL (2-16:1, 3-16:0, 4-18:1):PC (1-16:1, 2-18:1) acyltransferase, mitochondrial membrane, EC 2.3.1.23
   monolysocardiolipin (2-16:1, 3-16:0, 4-18:1) + phosphatidylcholine (1-16:1, 2-18:1) + 3.23012 Tafazzin => cardiolipin (1-18:1, 2-16:1, 3-16:0, 4-18:1) + 1-acylglycerophosphocholine (16:1)  (mitochondrial membrane)
   Genes: TAZ1
   Evidence: PMID 22345606

288. MLCL (2-16:1, 3-18:1, 4-16:1):PC (1-16:1, 2-16:1) acyltransferase, mitochondrial membrane (rev), EC 2.3.1.23
   cardiolipin (1-16:1, 2-16:1, 3-18:1, 4-16:1) + 1-acylglycerophosphocholine (16:1) + 3.23012 Tafazzin => monolysocardiolipin (2-16:1, 3-18:1, 4-16:1) + phosphatidylcholine (1-16:1, 2-16:1)  (mitochondrial membrane)
   Genes: TAZ1
   Evidence: PMID 22345606

289. MLCL (2-16:1, 3-18:1, 4-16:1):PC (1-18:0, 2-16:1) acyltransferase, mitochondrial membrane, EC 2.3.1.23
   monolysocardiolipin (2-16:1, 3-18:1, 4-16:1) + phosphatidylcholine (1-18:0, 2-16:1) + 3.23012 Tafazzin => cardiolipin (1-16:1, 2-16:1, 3-18:1, 4-16:1) + 1-acylglycerophosphocholine (18:0)  (mitochondrial membrane)
   Genes: TAZ1
   Evidence: PMID 22345606

290. MLCL (2-16:1, 3-18:0, 4-16:1):PC (1-18:0, 2-18:1) acyltransferase, mitochondrial membrane (rev), EC 2.3.1.23
   cardiolipin (1-18:1, 2-16:1, 3-18:0, 4-16:1) + 1-acylglycerophosphocholine (18:0) + 3.23012 Tafazzin => monolysocardiolipin (2-16:1, 3-18:0, 4-16:1) + phosphatidylcholine (1-18:0, 2-18:1)  (mitochondrial membrane)
   Genes: TAZ1
   Evidence: PMID 22345606

291. MLCL (2-16:1, 3-16:0, 4-18:1):PC (1-18:0, 2-18:1) acyltransferase, mitochondrial membrane, EC 2.3.1.23
   monolysocardiolipin (2-16:1, 3-16:0, 4-18:1) + phosphatidylcholine (1-18:0, 2-18:1) + 3.23012 Tafazzin => cardiolipin (1-18:1, 2-16:1, 3-16:0, 4-18:1) + 1-acylglycerophosphocholine (18:0)  (mitochondrial membrane)
   Genes: TAZ1
   Evidence: PMID 22345606

292. MLCL (2-16:1, 3-18:1, 4-16:1):PC (1-18:0, 2-16:1) acyltransferase, mitochondrial membrane (rev), EC 2.3.1.23
   cardiolipin (1-16:1, 2-16:1, 3-18:1, 4-16:1) + 1-acylglycerophosphocholine (18:0) + 3.23012 Tafazzin => monolysocardiolipin (2-16:1, 3-18:1, 4-16:1) + phosphatidylcholine (1-18:0, 2-16:1)  (mitochondrial membrane)
   Genes: TAZ1
   Evidence: PMID 22345606

293. MLCL (2-16:1, 3-16:0, 4-18:1):PC (1-18:0, 2-16:1) acyltransferase, mitochondrial membrane, EC 2.3.1.23
   monolysocardiolipin (2-16:1, 3-16:0, 4-18:1) + phosphatidylcholine (1-18:0, 2-16:1) + 3.23012 Tafazzin => cardiolipin (1-16:1, 2-16:1, 3-16:0, 4-18:1) + 1-acylglycerophosphocholine (18:0)  (mitochondrial membrane)
   Genes: TAZ1
   Evidence: PMID 22345606

294. MLCL (2-16:1, 3-18:1, 4-16:1):PC (1-18:0, 2-18:1) acyltransferase, mitochondrial membrane (rev), EC 2.3.1.23
   cardiolipin (1-18:1, 2-16:1, 3-18:1, 4-16:1) + 1-acylglycerophosphocholine (18:0) + 3.23012 Tafazzin => monolysocardiolipin (2-16:1, 3-18:1, 4-16:1) + phosphatidylcholine (1-18:0, 2-18:1)  (mitochondrial membrane)
   Genes: TAZ1
   Evidence: PMID 22345606

295. MLCL (2-16:1, 3-16:1, 4-18:1):PC (1-18:0, 2-18:1) acyltransferase, mitochondrial membrane, EC 2.3.1.23
   monolysocardiolipin (2-16:1, 3-16:1, 4-18:1) + phosphatidylcholine (1-18:0, 2-18:1) + 3.23012 Tafazzin => cardiolipin (1-18:1, 2-16:1, 3-16:1, 4-18:1) + 1-acylglycerophosphocholine (18:0)  (mitochondrial membrane)
   Genes: TAZ1
   Evidence: PMID 22345606

296. MLCL (2-16:1, 3-16:0, 4-18:1):PC (1-18:0, 2-16:1) acyltransferase, mitochondrial membrane (rev), EC 2.3.1.23
   cardiolipin (1-16:1, 2-16:1, 3-16:0, 4-18:1) + 1-acylglycerophosphocholine (18:0) + 3.23012 Tafazzin => monolysocardiolipin (2-16:1, 3-16:0, 4-18:1) + phosphatidylcholine (1-18:0, 2-16:1)  (mitochondrial membrane)
   Genes: TAZ1
   Evidence: PMID 22345606

297. MLCL (2-16:1, 3-16:0, 4-18:1):PC (1-16:0, 2-16:1) acyltransferase, mitochondrial membrane, EC 2.3.1.23
   monolysocardiolipin (2-16:1, 3-16:0, 4-18:1) + phosphatidylcholine (1-16:0, 2-16:1) + 3.23012 Tafazzin => cardiolipin (1-16:1, 2-16:1, 3-16:0, 4-18:1) + 1-acylglycerophosphocholine (16:0)  (mitochondrial membrane)
   Genes: TAZ1
   Evidence: PMID 22345606

298. MLCL (2-16:1, 3-18:1, 4-16:1):PC (1-16:0, 2-18:1) acyltransferase, mitochondrial membrane (rev), EC 2.3.1.23
   cardiolipin (1-18:1, 2-16:1, 3-18:1, 4-16:1) + 1-acylglycerophosphocholine (16:0) + 3.23012 Tafazzin => monolysocardiolipin (2-16:1, 3-18:1, 4-16:1) + phosphatidylcholine (1-16:0, 2-18:1)  (mitochondrial membrane)
   Genes: TAZ1
   Evidence: PMID 22345606

299. MLCL (2-16:1, 3-16:1, 4-18:1):PC (1-16:0, 2-18:1) acyltransferase, mitochondrial membrane, EC 2.3.1.23
   monolysocardiolipin (2-16:1, 3-16:1, 4-18:1) + phosphatidylcholine (1-16:0, 2-18:1) + 3.23012 Tafazzin => cardiolipin (1-18:1, 2-16:1, 3-16:1, 4-18:1) + 1-acylglycerophosphocholine (16:0)  (mitochondrial membrane)
   Genes: TAZ1
   Evidence: PMID 22345606

300. MLCL (2-16:1, 3-16:0, 4-18:1):PC (1-16:0, 2-16:1) acyltransferase, mitochondrial membrane (rev), EC 2.3.1.23
   cardiolipin (1-16:1, 2-16:1, 3-16:0, 4-18:1) + 1-acylglycerophosphocholine (16:0) + 3.23012 Tafazzin => monolysocardiolipin (2-16:1, 3-16:0, 4-18:1) + phosphatidylcholine (1-16:0, 2-16:1)  (mitochondrial membrane)
   Genes: TAZ1
   Evidence: PMID 22345606

301. MLCL (2-16:1, 3-16:0, 4-18:1):PC (1-16:1, 2-16:1) acyltransferase, mitochondrial membrane, EC 2.3.1.23
   monolysocardiolipin (2-16:1, 3-16:0, 4-18:1) + phosphatidylcholine (1-16:1, 2-16:1) + 3.23012 Tafazzin => cardiolipin (1-16:1, 2-16:1, 3-16:0, 4-18:1) + 1-acylglycerophosphocholine (16:1)  (mitochondrial membrane)
   Genes: TAZ1
   Evidence: PMID 22345606

302. MLCL (2-16:1, 3-18:1, 4-16:1):PC (1-16:1, 2-18:1) acyltransferase, mitochondrial membrane (rev), EC 2.3.1.23
   cardiolipin (1-18:1, 2-16:1, 3-18:1, 4-16:1) + 1-acylglycerophosphocholine (16:1) + 3.23012 Tafazzin => monolysocardiolipin (2-16:1, 3-18:1, 4-16:1) + phosphatidylcholine (1-16:1, 2-18:1)  (mitochondrial membrane)
   Genes: TAZ1
   Evidence: PMID 22345606

303. MLCL (2-16:1, 3-16:1, 4-18:1):PC (1-16:1, 2-18:1) acyltransferase, mitochondrial membrane, EC 2.3.1.23
   monolysocardiolipin (2-16:1, 3-16:1, 4-18:1) + phosphatidylcholine (1-16:1, 2-18:1) + 3.23012 Tafazzin => cardiolipin (1-18:1, 2-16:1, 3-16:1, 4-18:1) + 1-acylglycerophosphocholine (16:1)  (mitochondrial membrane)
   Genes: TAZ1
   Evidence: PMID 22345606

304. MLCL (2-16:1, 3-16:0, 4-18:1):PC (1-16:1, 2-16:1) acyltransferase, mitochondrial membrane (rev), EC 2.3.1.23
   cardiolipin (1-16:1, 2-16:1, 3-16:0, 4-18:1) + 1-acylglycerophosphocholine (16:1) + 3.23012 Tafazzin => monolysocardiolipin (2-16:1, 3-16:0, 4-18:1) + phosphatidylcholine (1-16:1, 2-16:1)  (mitochondrial membrane)
   Genes: TAZ1
   Evidence: PMID 22345606

305. MLCL (2-16:1, 3-16:0, 4-18:1):PC (1-18:1, 2-16:1) acyltransferase, mitochondrial membrane, EC 2.3.1.23
   monolysocardiolipin (2-16:1, 3-16:0, 4-18:1) + phosphatidylcholine (1-18:1, 2-16:1) + 3.23012 Tafazzin => cardiolipin (1-16:1, 2-16:1, 3-16:0, 4-18:1) + 1-acylglycerophosphocholine (18:1)  (mitochondrial membrane)
   Genes: TAZ1
   Evidence: PMID 22345606

306. MLCL (2-16:1, 3-18:1, 4-16:1):PC (1-18:1, 2-18:1) acyltransferase, mitochondrial membrane (rev), EC 2.3.1.23
   cardiolipin (1-18:1, 2-16:1, 3-18:1, 4-16:1) + 1-acylglycerophosphocholine (18:1) + 3.23012 Tafazzin => monolysocardiolipin (2-16:1, 3-18:1, 4-16:1) + phosphatidylcholine (1-18:1, 2-18:1)  (mitochondrial membrane)
   Genes: TAZ1
   Evidence: PMID 22345606

307. MLCL (2-16:1, 3-16:1, 4-18:1):PC (1-18:1, 2-18:1) acyltransferase, mitochondrial membrane, EC 2.3.1.23
   monolysocardiolipin (2-16:1, 3-16:1, 4-18:1) + phosphatidylcholine (1-18:1, 2-18:1) + 3.23012 Tafazzin => cardiolipin (1-18:1, 2-16:1, 3-16:1, 4-18:1) + 1-acylglycerophosphocholine (18:1)  (mitochondrial membrane)
   Genes: TAZ1
   Evidence: PMID 22345606

308. MLCL (2-16:1, 3-16:0, 4-18:1):PC (1-18:1, 2-16:1) acyltransferase, mitochondrial membrane (rev), EC 2.3.1.23
   cardiolipin (1-16:1, 2-16:1, 3-16:0, 4-18:1) + 1-acylglycerophosphocholine (18:1) + 3.23012 Tafazzin => monolysocardiolipin (2-16:1, 3-16:0, 4-18:1) + phosphatidylcholine (1-18:1, 2-16:1)  (mitochondrial membrane)
   Genes: TAZ1
   Evidence: PMID 22345606

309. MLCL (2-16:1, 3-16:1, 4-18:1):PC (1-18:1, 2-16:1) acyltransferase, mitochondrial membrane, EC 2.3.1.23
   monolysocardiolipin (2-16:1, 3-16:1, 4-18:1) + phosphatidylcholine (1-18:1, 2-16:1) + 3.23012 Tafazzin => cardiolipin (1-16:1, 2-16:1, 3-16:1, 4-18:1) + 1-acylglycerophosphocholine (18:1)  (mitochondrial membrane)
   Genes: TAZ1
   Evidence: PMID 22345606

310. MLCL (2-16:1, 3-16:0, 4-18:1):PC (1-18:1, 2-18:1) acyltransferase, mitochondrial membrane (rev), EC 2.3.1.23
   cardiolipin (1-18:1, 2-16:1, 3-16:0, 4-18:1) + 1-acylglycerophosphocholine (18:1) + 3.23012 Tafazzin => monolysocardiolipin (2-16:1, 3-16:0, 4-18:1) + phosphatidylcholine (1-18:1, 2-18:1)  (mitochondrial membrane)
   Genes: TAZ1
   Evidence: PMID 22345606

311. MLCL (2-18:1, 3-16:0, 4-16:1):PC (1-18:1, 2-18:1) acyltransferase, mitochondrial membrane, EC 2.3.1.23
   monolysocardiolipin (2-18:1, 3-16:0, 4-16:1) + phosphatidylcholine (1-18:1, 2-18:1) + 3.23012 Tafazzin => 1-acylglycerophosphocholine (18:1) + cardiolipin (1-18:1, 2-18:1, 3-16:0, 4-16:1)  (mitochondrial membrane)
   Genes: TAZ1
   Evidence: PMID 22345606

312. MLCL (2-16:1, 3-16:1, 4-18:1):PC (1-18:1, 2-16:1) acyltransferase, mitochondrial membrane (rev), EC 2.3.1.23
   cardiolipin (1-16:1, 2-16:1, 3-16:1, 4-18:1) + 1-acylglycerophosphocholine (18:1) + 3.23012 Tafazzin => monolysocardiolipin (2-16:1, 3-16:1, 4-18:1) + phosphatidylcholine (1-18:1, 2-16:1)  (mitochondrial membrane)
   Genes: TAZ1
   Evidence: PMID 22345606

313. MLCL (2-16:1, 3-16:1, 4-18:1):PC (1-16:0, 2-16:1) acyltransferase, mitochondrial membrane, EC 2.3.1.23
   monolysocardiolipin (2-16:1, 3-16:1, 4-18:1) + phosphatidylcholine (1-16:0, 2-16:1) + 3.23012 Tafazzin => cardiolipin (1-16:1, 2-16:1, 3-16:1, 4-18:1) + 1-acylglycerophosphocholine (16:0)  (mitochondrial membrane)
   Genes: TAZ1
   Evidence: PMID 22345606

314. MLCL (2-16:1, 3-16:0, 4-18:1):PC (1-16:0, 2-18:1) acyltransferase, mitochondrial membrane (rev), EC 2.3.1.23
   cardiolipin (1-18:1, 2-16:1, 3-16:0, 4-18:1) + 1-acylglycerophosphocholine (16:0) + 3.23012 Tafazzin => monolysocardiolipin (2-16:1, 3-16:0, 4-18:1) + phosphatidylcholine (1-16:0, 2-18:1)  (mitochondrial membrane)
   Genes: TAZ1
   Evidence: PMID 22345606

315. MLCL (2-18:1, 3-16:0, 4-16:1):PC (1-16:0, 2-18:1) acyltransferase, mitochondrial membrane, EC 2.3.1.23
   monolysocardiolipin (2-18:1, 3-16:0, 4-16:1) + phosphatidylcholine (1-16:0, 2-18:1) + 3.23012 Tafazzin => 1-acylglycerophosphocholine (16:0) + cardiolipin (1-18:1, 2-18:1, 3-16:0, 4-16:1)  (mitochondrial membrane)
   Genes: TAZ1
   Evidence: PMID 22345606

316. MLCL (2-16:1, 3-16:1, 4-18:1):PC (1-16:0, 2-16:1) acyltransferase, mitochondrial membrane (rev), EC 2.3.1.23
   cardiolipin (1-16:1, 2-16:1, 3-16:1, 4-18:1) + 1-acylglycerophosphocholine (16:0) + 3.23012 Tafazzin => monolysocardiolipin (2-16:1, 3-16:1, 4-18:1) + phosphatidylcholine (1-16:0, 2-16:1)  (mitochondrial membrane)
   Genes: TAZ1
   Evidence: PMID 22345606

317. MLCL (2-16:1, 3-16:1, 4-18:1):PC (1-16:1, 2-16:1) acyltransferase, mitochondrial membrane, EC 2.3.1.23
   monolysocardiolipin (2-16:1, 3-16:1, 4-18:1) + phosphatidylcholine (1-16:1, 2-16:1) + 3.23012 Tafazzin => cardiolipin (1-16:1, 2-16:1, 3-16:1, 4-18:1) + 1-acylglycerophosphocholine (16:1)  (mitochondrial membrane)
   Genes: TAZ1
   Evidence: PMID 22345606

318. MLCL (2-16:1, 3-16:0, 4-18:1):PC (1-16:1, 2-18:1) acyltransferase, mitochondrial membrane (rev), EC 2.3.1.23
   cardiolipin (1-18:1, 2-16:1, 3-16:0, 4-18:1) + 1-acylglycerophosphocholine (16:1) + 3.23012 Tafazzin => monolysocardiolipin (2-16:1, 3-16:0, 4-18:1) + phosphatidylcholine (1-16:1, 2-18:1)  (mitochondrial membrane)
   Genes: TAZ1
   Evidence: PMID 22345606

319. MLCL (2-18:1, 3-16:0, 4-16:1):PC (1-16:1, 2-18:1) acyltransferase, mitochondrial membrane, EC 2.3.1.23
   monolysocardiolipin (2-18:1, 3-16:0, 4-16:1) + phosphatidylcholine (1-16:1, 2-18:1) + 3.23012 Tafazzin => 1-acylglycerophosphocholine (16:1) + cardiolipin (1-18:1, 2-18:1, 3-16:0, 4-16:1)  (mitochondrial membrane)
   Genes: TAZ1
   Evidence: PMID 22345606

320. MLCL (2-16:1, 3-16:1, 4-18:1):PC (1-16:1, 2-16:1) acyltransferase, mitochondrial membrane (rev), EC 2.3.1.23
   cardiolipin (1-16:1, 2-16:1, 3-16:1, 4-18:1) + 1-acylglycerophosphocholine (16:1) + 3.23012 Tafazzin => monolysocardiolipin (2-16:1, 3-16:1, 4-18:1) + phosphatidylcholine (1-16:1, 2-16:1)  (mitochondrial membrane)
   Genes: TAZ1
   Evidence: PMID 22345606

321. MLCL (2-16:1, 3-16:1, 4-18:1):PC (1-18:0, 2-16:1) acyltransferase, mitochondrial membrane, EC 2.3.1.23
   monolysocardiolipin (2-16:1, 3-16:1, 4-18:1) + phosphatidylcholine (1-18:0, 2-16:1) + 3.23012 Tafazzin => cardiolipin (1-16:1, 2-16:1, 3-16:1, 4-18:1) + 1-acylglycerophosphocholine (18:0)  (mitochondrial membrane)
   Genes: TAZ1
   Evidence: PMID 22345606

322. MLCL (2-16:1, 3-16:0, 4-18:1):PC (1-18:0, 2-18:1) acyltransferase, mitochondrial membrane (rev), EC 2.3.1.23
   cardiolipin (1-18:1, 2-16:1, 3-16:0, 4-18:1) + 1-acylglycerophosphocholine (18:0) + 3.23012 Tafazzin => monolysocardiolipin (2-16:1, 3-16:0, 4-18:1) + phosphatidylcholine (1-18:0, 2-18:1)  (mitochondrial membrane)
   Genes: TAZ1
   Evidence: PMID 22345606

323. MLCL (2-18:1, 3-16:0, 4-16:1):PC (1-18:0, 2-18:1) acyltransferase, mitochondrial membrane, EC 2.3.1.23
   monolysocardiolipin (2-18:1, 3-16:0, 4-16:1) + phosphatidylcholine (1-18:0, 2-18:1) + 3.23012 Tafazzin => 1-acylglycerophosphocholine (18:0) + cardiolipin (1-18:1, 2-18:1, 3-16:0, 4-16:1)  (mitochondrial membrane)
   Genes: TAZ1
   Evidence: PMID 22345606

324. MLCL (2-16:1, 3-16:1, 4-18:1):PC (1-18:0, 2-16:1) acyltransferase, mitochondrial membrane (rev), EC 2.3.1.23
   cardiolipin (1-16:1, 2-16:1, 3-16:1, 4-18:1) + 1-acylglycerophosphocholine (18:0) + 3.23012 Tafazzin => monolysocardiolipin (2-16:1, 3-16:1, 4-18:1) + phosphatidylcholine (1-18:0, 2-16:1)  (mitochondrial membrane)
   Genes: TAZ1
   Evidence: PMID 22345606

325. MLCL (2-18:1, 3-16:0, 4-16:1):PC (1-18:0, 2-16:1) acyltransferase, mitochondrial membrane, EC 2.3.1.23
   monolysocardiolipin (2-18:1, 3-16:0, 4-16:1) + phosphatidylcholine (1-18:0, 2-16:1) + 3.23012 Tafazzin => cardiolipin (1-16:1, 2-18:1, 3-16:0, 4-16:1) + 1-acylglycerophosphocholine (18:0)  (mitochondrial membrane)
   Genes: TAZ1
   Evidence: PMID 22345606

326. MLCL (2-16:1, 3-16:1, 4-18:1):PC (1-18:0, 2-18:1) acyltransferase, mitochondrial membrane (rev), EC 2.3.1.23
   cardiolipin (1-18:1, 2-16:1, 3-16:1, 4-18:1) + 1-acylglycerophosphocholine (18:0) + 3.23012 Tafazzin => monolysocardiolipin (2-16:1, 3-16:1, 4-18:1) + phosphatidylcholine (1-18:0, 2-18:1)  (mitochondrial membrane)
   Genes: TAZ1
   Evidence: PMID 22345606

327. MLCL (2-18:1, 3-16:1, 4-16:1):PC (1-18:0, 2-18:1) acyltransferase, mitochondrial membrane, EC 2.3.1.23
   monolysocardiolipin (2-18:1, 3-16:1, 4-16:1) + phosphatidylcholine (1-18:0, 2-18:1) + 3.23012 Tafazzin => 1-acylglycerophosphocholine (18:0) + cardiolipin (1-18:1, 2-18:1, 3-16:1, 4-16:1)  (mitochondrial membrane)
   Genes: TAZ1
   Evidence: PMID 22345606

328. MLCL (2-18:1, 3-16:0, 4-16:1):PC (1-18:0, 2-16:1) acyltransferase, mitochondrial membrane (rev), EC 2.3.1.23
   cardiolipin (1-16:1, 2-18:1, 3-16:0, 4-16:1) + 1-acylglycerophosphocholine (18:0) + 3.23012 Tafazzin => monolysocardiolipin (2-18:1, 3-16:0, 4-16:1) + phosphatidylcholine (1-18:0, 2-16:1)  (mitochondrial membrane)
   Genes: TAZ1
   Evidence: PMID 22345606

329. MLCL (2-18:1, 3-16:0, 4-16:1):PC (1-16:0, 2-16:1) acyltransferase, mitochondrial membrane, EC 2.3.1.23
   monolysocardiolipin (2-18:1, 3-16:0, 4-16:1) + phosphatidylcholine (1-16:0, 2-16:1) + 3.23012 Tafazzin => cardiolipin (1-16:1, 2-18:1, 3-16:0, 4-16:1) + 1-acylglycerophosphocholine (16:0)  (mitochondrial membrane)
   Genes: TAZ1
   Evidence: PMID 22345606

330. MLCL (2-16:1, 3-16:1, 4-18:1):PC (1-16:0, 2-18:1) acyltransferase, mitochondrial membrane (rev), EC 2.3.1.23
   cardiolipin (1-18:1, 2-16:1, 3-16:1, 4-18:1) + 1-acylglycerophosphocholine (16:0) + 3.23012 Tafazzin => monolysocardiolipin (2-16:1, 3-16:1, 4-18:1) + phosphatidylcholine (1-16:0, 2-18:1)  (mitochondrial membrane)
   Genes: TAZ1
   Evidence: PMID 22345606